A KEGG organism pathway
Organism: Brachyspira hyodysenteriae JR80 (Prokaryotes > Bacteria > Spirochaetota > Brachyspira)
Derived from the reference map by orthology, which does not show that the pathway is active here.
Only part of this genome's gene assignments is listed here.

[Reaction sequence 1 (genes listed for only part of it)]
1) CO2 + D-Ribulose 1,5-bisphosphate => 3-Phospho-D-glycerate. Reaction R00024.
2) 3-Phospho-D-glycerate => 3-Phospho-D-glyceroyl phosphate. ATP + 3-Phospho-D-glycerate <=> ADP + 3-Phospho-D-glyceroyl phosphate (R01512, EC 2.7.2.3). Catalysed by phosphoglycerate kinase: pgk (JR80WH_001441).
3) 3-Phospho-D-glyceroyl phosphate => D-Glyceraldehyde 3-phosphate. D-Glyceraldehyde 3-phosphate + Orthophosphate + NAD+ <=> 3-Phospho-D-glyceroyl phosphate + NADH + H+ (R01061, EC 1.2.1.12). Catalysed by glyceraldehyde 3-phosphate dehydrogenase (phosphorylating): gap (JR80WH_001442).
4) D-Glyceraldehyde 3-phosphate <=> Glycerone phosphate (R01015, EC 5.3.1.1). Catalysed by triosephosphate isomerase (TIM): tpiA (JR80WH_001005).
5) D-Glyceraldehyde 3-phosphate + Glycerone phosphate => D-Fructose 1,6-bisphosphate. Reaction R01068.
6) D-Fructose 1,6-bisphosphate => D-Fructose 6-phosphate. D-Fructose 1,6-bisphosphate + H2O <=> D-Fructose 6-phosphate + Orthophosphate (R00762, EC 3.1.3.11). Catalysed by fructose-1,6-bisphosphatase III: JR80WH_001476.
7) D-Fructose 6-phosphate + D-Glyceraldehyde 3-phosphate <=> D-Erythrose 4-phosphate + D-Xylulose 5-phosphate (R01067, EC 2.2.1.1). Catalysed by transketolase: JR80WH_002551.
8) D-Erythrose 4-phosphate + Glycerone phosphate => Sedoheptulose 1,7-bisphosphate. Reaction R01829.
9) From the product of step 7: D-Erythrose 4-phosphate + D-Fructose 6-phosphate => Sedoheptulose 7-phosphate + D-Glyceraldehyde 3-phosphate. Sedoheptulose 7-phosphate + D-Glyceraldehyde 3-phosphate <=> D-Erythrose 4-phosphate + D-Fructose 6-phosphate (R08575, EC 2.2.1.2). Catalysed by transaldolase: fsa (JR80WH_001786).
10) From the product of step 8: Sedoheptulose 1,7-bisphosphate => Sedoheptulose 7-phosphate. Reaction R01845.
11) Sedoheptulose 7-phosphate + D-Glyceraldehyde 3-phosphate <=> D-Ribose 5-phosphate + D-Xylulose 5-phosphate (R01641, EC 2.2.1.1). Catalysed by transketolase: JR80WH_002551.
12) D-Ribose 5-phosphate <=> D-Ribulose 5-phosphate (R01056, EC 5.3.1.6). Catalysed by ribose 5-phosphate isomerase B: rpiB (JR80WH_000800).
13) From the product of step 11: D-Xylulose 5-phosphate => D-Ribulose 5-phosphate. Reaction R01529.
14) D-Ribulose 5-phosphate => D-Ribulose 1,5-bisphosphate. Reaction R01523.

Name of this pathway: Carbon fixation in photosynthetic organisms - Brachyspira hyodysenteriae JR80
KEGG pathway bhyj00710
Class: Metabolism > Energy metabolism
